ABC transporters - Francisella tularensis subsp. holarctica 425
KEGG pathway ftz02010
Organism: Francisella tularensis subsp. holarctica 425 (Prokaryotes > Bacteria > other Gammaproteobacteria > Francisella)
The steps and any description are KEGG's general ones. This genome's genes are matched to them by orthology.
Class: Environmental Information Processing > Membrane transport

Interactions and regulation (reference wiring, genes placed by orthology)
  Key: -> activation, -| inhibition, => induced expression, =| repressed expression, --- binding, -+- dissociation, ..> indirect effect, -/- lost interaction, ... state change.
  Lipoprotein is linked to the complex of lolD + CH68_509 [lolC_E_F] (relation type not given)
  Putrescine is linked to the complex of CH68_734 [potI] + CH68_736 [potG] + CH68_1712 [potF] + CH68_735 [potH] (relation type not given)
  Lipopolysaccharide is linked to the complex of lptB + lptG + lptF (relation type not given)
  D-Methionine is linked to the complex of CH68_905 [metN] + metQ (relation type not given)
  Oligopeptide is linked to the complex of CH68_1784 [oppD] + CH68_1785 [oppC] + CH68_1787 [oppB] + CH68_1790 [oppA] (relation type not given)
  Phospholipid is linked to the complex of CH68_557 [mlaF]/CH68_753 [mlaF] + CH68_556 [mlaE]/CH68_754 [mlaE] + CH68_554 [mlaC] + mlaD/CH68_752 [mlaD] + CH68_553 [mlaB] (relation type not given)

Genes
  CH68_1712: bacterial extracellular solute-binding family protein [K11073]
  CH68_734: binding--dependent transport system inner membrane component family protein [K11074]
  CH68_735: binding--dependent transport system inner membrane component family protein [K11075]
  CH68_736: polyamine ABC transporter, ATP-binding family protein [K11076; EC 7.6.2.16]
  CH68_554: toluene tolerance, Ttg2 family protein [K07323]
  mlaD (CH68_555): outer membrane lipid asymmetry maintenance protein MlaD [K02067]
  CH68_752: mce related family protein [K02067]
  CH68_556: ABC transport permease subunit [K02066]
  CH68_754: ABC transport permease subunit [K02066]
  CH68_553: STAS domain protein [K07122]
  CH68_557: ABC transporter family protein [K02065]
  CH68_753: ABC transporter family protein [K02065]
  metQ (CH68_904): D-methionine-binding lipometQ domain protein [K02072, K02073]
  CH68_905: ABC transporter family protein [K02071]
  CH68_1790: bacterial extracellular solute-binding s, 5 Middle family protein [K15580]
  CH68_1787: binding--dependent transport system inner membrane component family protein [K15581]
  CH68_1785: binding--dependent transport system inner membrane component family protein [K15582]
  CH68_1784: ABC transporter family protein [K15583]
  CH68_509: liporeleasing system, transmembrane, LolC/E family protein [K09808]
  lolD (CH68_510): liporeleasing system, ATP-binding protein [K09810; EC 7.6.2.-]
  lptF (CH68_1605): LPS export ABC transporter permease LptF [K07091]
  lptG (CH68_1606): LPS export ABC transporter permease LptG [K11720]
  lptB (CH68_1142): LPS export ABC transporter ATP-binding protein [K06861; EC 7.5.2.5]
  msbA (CH68_1804): lipid A export permease/ATP-binding protein MsbA [K11085; EC 7.5.2.6]
  cydC (CH68_1623): thiol reductant ABC exporter, CydC subunit [K16012]
  cydD (CH68_1622): thiol reductant ABC exporter, CydD subunit [K16013]
  CH68_2026: ABC transporter family protein [K02471]
